MetaCyc:4-aminobutanoate degradation I in an organism or community that the file does not name
Subsystem of Model Exported from COBRA Toolbox (emilpaulitz/PCM), a genome-scale metabolic model of an organism or community that the file does not name. It holds 3 reactions.

1. succinate-semialdehyde:NAD+ oxidoreductase
   H2O, water + Succinate semialdehyde + Nicotinamide adenine dinucleotide => Nicotinamide adenine dinucleotide - reduced + Succinate + H+, proton  (chloroplast)
   Note: Evidence and GPR from Uniprot or BRENDA

2. 4-aminobutanoate:2-oxoglutarate aminotransferase
   alpha-Ketoglutarate, 2-Oxoglutarate + H+, proton + 4-Aminobutanoate => Glutamate + Succinate semialdehyde  (chloroplast)
   Note: Evidence and GPR from Uniprot or BRENDA

3. 4-aminobutanoate:2-oxoglutarate aminotransferase (reversible)
   Glutamate + Succinate semialdehyde => alpha-Ketoglutarate, 2-Oxoglutarate + H+, proton + 4-Aminobutanoate  (chloroplast)
   Note: Evidence and GPR from Uniprot or BRENDA